One subsystem of Path2Models BMID000000141429, a genome-scale metabolic model of Lactobacillus reuteri (strain DSM 20016): 19 reactions and 9 genes.
The model assigns no subsystems; reactions are grouped by the KEGG pathway of their KEGG reaction, so a group may be only a fragment of its pathway. Arrows are two-way because the pipeline did not curate directions.

1. 4-(2-carboxyphenyl)-4-oxobutanoyl-CoA dehydratase (cyclizing), EC 4.1.3.36
   H2O + 1,4-dihydroxy-2-naphthoyl-CoA(4-) <-> H(+) + 4-(2'-carboxyphenyl)-4-oxobutyryl-CoA  (intracellular)
   Genes: Lreu_0887 or MetaCyc_GC7Y_934_MONOMER
   KEGG R07263

2. O-Succinylbenzoate:CoA ligase (AMP-forming), EC 6.2.1.26
   diphosphate(3-) + AMP + 4-(2'-carboxyphenyl)-4-oxobutyryl-CoA <-> CoA + 2-succinatobenzoate + ATP  (intracellular)
   Genes: Lreu_0888 or MetaCyc_GC7Y_935_MONOMER
   KEGG R04030

3. (1R,6R)-6-hydroxy-2-succinylcyclohexa-2,4-diene-1-carboxylate hydrolyase (2-succinylbenzoate-forming), EC 4.2.1.113
   2-succinatobenzoate + H2O <-> (1R,6R)-2-(3-carboxylatopropanoyl)-6-hydroxycyclohexa-2,4-diene-1-carboxylate  (intracellular)
   KEGG R04031

4. 2-succinyl-6-hydroxy-2,4-cyclohexadiene-1-carboxylate synthase, EC 4.2.99.20
   (1R,6R)-2-(3-carboxylatopropanoyl)-6-hydroxycyclohexa-2,4-diene-1-carboxylate + pyruvate <-> 2-succinyl-5-enolpyruvyl-6-hydroxy-3-cyclohexene-1-carboxylate  (intracellular)
   KEGG R08166

5. 2-succinyl-5-enolpyruvyl-6-hydroxy-3-cyclohexene-1-carboxylate synthase, EC 2.2.1.9
   H(+) + 2-oxoglutarate + isochorismate(2-) <-> CO(2) + 2-succinyl-5-enolpyruvyl-6-hydroxy-3-cyclohexene-1-carboxylate  (intracellular)
   KEGG R08165

6. all-trans-polyprenyl diphosphate:1,4-dihydroxy-2-naphthoate polyprenyltransferase, EC 2.5.1.74
   1,4-dihydroxy-2-naphthoate + all-trans-Octaprenyl diphosphate <-> diphosphate(3-) + CO(2) + 2-Demethylmenaquinone  (intracellular)
   Genes: Lreu_1083
   KEGG R05617

7. S-adenosyl-L-methione:demethylmenaquinone methyltransferase, EC 2.1.1.163
   H(+) + S-adenosyl-L-homocysteine + Menaquinone <-> S-adenosyl-L-methionine + 2-Demethylmenaquinone  (intracellular)
   Genes: Lreu_1080
   KEGG R04993

8. R06859, EC 2.1.1.163
   H(+) + Phylloquinone + S-adenosyl-L-homocysteine <-> S-adenosyl-L-methionine + demethylphylloquinone  (intracellular)
   Genes: Lreu_1080
   KEGG R06859

9. R06858, EC 2.5.1.-
   1,4-dihydroxy-2-naphthoate + Phytyl diphosphate <-> diphosphate(3-) + CO(2) + demethylphylloquinone  (intracellular)
   Genes: Lreu_1083
   KEGG R06858

10. 3-octaprenyl-4-hydroxybenzoate carboxy-lyase, EC 4.1.1.-
   H(+) + 4-hydroxy-3-octaprenylbenzoate <-> CO(2) + 2-octaprenylphenol  (intracellular)
   KEGG R04986

11. R04987, EC 1.14.13.-
   3-(all-trans-octaprenyl)benzene-1,2-diol + H2O + NADP(+) <-> H(+) + 2-octaprenylphenol + dioxygen + NADPH  (intracellular)
   Genes: Lreu_0950 or MetaCyc_GC7Y_997_MONOMER
   KEGG R04987

12. 2-polyprenylphenol,NADPH:oxygen oxidoreductase (6-hydroxylating)
   H2O + NADP(+) + 2-Polyprenyl-6-hydroxyphenol <-> H(+) + dioxygen + 2-Polyprenylphenol + NADPH  (intracellular)
   Genes: Lreu_0950
   KEGG R08768

13. all-trans-octaprenyl-diphosphate:4-hydroxybenzoate 3-octaprenyltransferase, EC 2.5.1.-, 2.5.1.39
   4-hydroxybenzoate + all-trans-Octaprenyl diphosphate <-> diphosphate(3-) + 4-hydroxy-3-octaprenylbenzoate  (intracellular)
   KEGG R05615

14. R08774, EC 2.1.1.201
   S-adenosyl-L-homocysteine + 2-Polyprenyl-3-methyl-6-methoxy-1,4-benzoquinone <-> S-adenosyl-L-methionine + 2-Polyprenyl-6-methoxy-1,4-benzoquinone  (intracellular)
   Genes: Lreu_1080
   KEGG R08774

15. methyltransferase, EC 2.1.1.163, 2.1.1.201
   H(+) + S-adenosyl-L-homocysteine + 2-Octaprenyl-3-methyl-6-methoxy-1,4-benzoquinone <-> S-adenosyl-L-methionine + 6-methoxy-2-octaprenyl-1,4-benzoquinone  (intracellular)
   Genes: Lreu_1080
   KEGG R04990

16. S-adenosyl-L-methionine:3-(all-trans-octaprenyl)benzene-1,2-diol 2-O-methyltransferase, EC 2.1.1.222, 2.1.1.64
   H(+) + 2-methoxy-6-(all-trans-octaprenyl)phenol + S-adenosyl-L-homocysteine <-> S-adenosyl-L-methionine + 3-(all-trans-octaprenyl)benzene-1,2-diol  (intracellular)
   Genes: MetaCyc_GC7Y_1846_MONOMER
   KEGG R04988

17. L-tyrosine:2-oxoglutarate aminotransferase, EC 2.6.1.1, 2.6.1.5, 2.6.1.57, 2.6.1.9
   2-oxoglutarate + L-tyrosine zwitterion <-> 3-(4-hydroxyphenyl)pyruvate + L-glutamate  (intracellular)
   KEGG R00734

18. 1,4-dihydroxy-2-naphthoyl-CoA hydrolase, EC 3.1.2.28
   H2O + 1,4-dihydroxy-2-naphthoyl-CoA(4-) <-> H(+) + CoA + 1,4-dihydroxy-2-naphthoate  (intracellular)
   KEGG R07262

19. chorismate hydroxymutase, EC 5.4.4.2, 5.4.99.6
   chorismate(2-) <-> isochorismate(2-)  (intracellular)
   KEGG R01717

Subsystem: Ubiquinone and other terpenoid-quinone biosynthesis